One subsystem of C_symbiosum (DriesClose/Validation-PaRMMoSaHN), a genome-scale metabolic model of an organism or community that the file does not name: 5 reactions and 3 genes.

- H2O + O2 + L-Aspartate -> H2O2 + NH3 + Oxaloacetate in the cytosol. L-Aspartic acid:oxygen oxidoreductase (deaminating) (EC 1.4.3.16), encoded by NOEMGP_18235.
- O2 + L-Aspartate -> H+ + H2O2 + Iminoaspartate in the cytosol. L-aspartate:oxygen oxidoreductase (EC 1.4.3.16), encoded by NOEMGP_18235.
- Iminoaspartate + Glycerone-phosphate -> 2 H2O + Phosphate + Quinolinate in the cytosol. glycerone phosphate:iminosuccinate alkyltransferase (cyclizing) (EC 2.5.1.72), encoded by NOEMGP_18230.
- H+ + PRPP + Quinolinate -> PPi + CO2 + Nicotinate ribonucleotide in the cytosol. Nicotinate-nucleotide:pyrophosphate phosphoribosyltransferase (carboxylating) (EC 2.4.2.19), encoded by NOEMGP_18240.
- L-Aspartate + Fumarate -> H+ + Succinate + Iminoaspartate in the cytosol. L-aspartate : fumarate oxidoreductase (deaminating) (EC 1.4.3.16), encoded by NOEMGP_18235.

Subsystem: nicotine biosynthesis